A KEGG organism pathway
Organism: Burkholderia mallei 23344 (Prokaryotes > Bacteria > Betaproteobacteria > Burkholderia)
The steps and any description are KEGG's general ones. This genome's genes are matched to them by orthology.

[Reactions]
- Palmitoyl-CoA => Hexadecanoic acid. Palmitoyl-CoA + H2O <=> CoA + Hexadecanoic acid (R01274, EC 3.1.2.2, 3.1.2.-). Catalysed by acyl-CoA thioesterase I: DM55_88; acyl-CoA thioesterase: DM55_1606.
- Stearoyl-CoA => Oleoyl-CoA. Stearoyl-CoA + 2 Ferrocytochrome b5 + Oxygen + 2 H+ <=> Oleoyl-CoA + 2 Ferricytochrome b5 + 2 H2O (R02222, EC 1.14.19.1). Catalysed by stearoyl-CoA desaturase (Delta-9 desaturase): DM55_364.
- Palmitoyl-CoA => Palmitoleoyl-CoA. Palmitoyl-CoA + 2 Ferrocytochrome b5 + Oxygen + 2 H+ <=> Palmitoleoyl-CoA + 2 Ferricytochrome b5 + 2 H2O (R12173, EC 1.14.19.1). Catalysed by stearoyl-CoA desaturase (Delta-9 desaturase): DM55_364.

This pathway is Biosynthesis of unsaturated fatty acids - Burkholderia mallei 23344.
KEGG pathway bmal01040
Class: Metabolism > Lipid metabolism
